Lactobacillus casei strain MJA 12 (Tjmoutinho/Lactobacillus): Glutathione metabolism
Organism: Lacticaseibacillus casei
5 reactions and 6 genes.
The model file names no subsystems; reactions are grouped by the subsystem or pathway that their identifiers have in BiGG, VMH, KEGG or MetaCyc, so a group may be only a fragment of its pathway.

1. L-cysteinylglycine dipeptidase (rxn00650_c), EC 3.4.11.1, 3.4.11.2, 3.4.11.23
   H2O + Cys-Gly <=> Glycine + L-Cysteine  (cytosol)
   Genes: 1582__SBML_DOTWSBML_DOT__peg_._1723 or (1582__SBML_DOTWSBML_DOT__peg_._1061 or 1582__SBML_DOTWSBML_DOT__peg_._2794)

2. L-Glutamate:L-cysteine gamma-ligase (ADP-forming) (rxn00646_c), EC 6.3.2.2
   ATP + L-Glutamate + L-Cysteine => ADP + Phosphate + H+ + gamma-Glutamylcysteine  (cytosol)
   Genes: 1582__SBML_DOTWSBML_DOT__peg_._2582

3. glutathione gamma-glutamylaminopeptidase (rxn00350_c), EC 2.3.2.2, 3.4.19.13
   L-Glutamate + Cys-Gly => H2O + GSH  (cytosol)

4. Glutathione:hydrogen-peroxide oxidoreductase (rxn00205_c), EC 1.11.1.9
   H2O2 + 2 GSH => 2 H2O + Oxidized glutathione  (cytosol)
   Genes: 1582__SBML_DOTWSBML_DOT__peg_._123 or 1582__SBML_DOTWSBML_DOT__peg_._123

5. Thiosulfate:thiol sulfurtransferase (rxn06060_c), EC 2.8.1.3
   2 GSH + H2S2O3 <=> H+ + Sulfite + Oxidized glutathione + H2S  (cytosol)
   Genes: 1582__SBML_DOTWSBML_DOT__peg_._709

Genes: 1582__SBML_DOTWSBML_DOT__peg_._2582, 1582__SBML_DOTWSBML_DOT__peg_._1723, 1582__SBML_DOTWSBML_DOT__peg_._1061, 1582__SBML_DOTWSBML_DOT__peg_._2794, 1582__SBML_DOTWSBML_DOT__peg_._123, 1582__SBML_DOTWSBML_DOT__peg_._709